FNED7-bin-9_model_KBase_model (celawson87/reverseEcology): Glycolysis / Gluconeogenesis
Organism: an organism or community that the file does not name
15 reactions and 20 genes.
The model file names no subsystems; reactions are grouped by the subsystem or pathway that their identifiers have in BiGG, VMH, KEGG or MetaCyc, so a group may be only a fragment of its pathway.

reaction | equation | compartment | EC | gene rule | PMID
ITP oxaloacetate carboxy lyase adding ITP phosphoenolpyruvate forming | Oxaloacetate + ITP ⇌ CO2 + Phosphoenolpyruvate + IDP | cytosol_0 | 4.1.1.32 | FNED7-bin-9.genome.CDS.1529 | -
ATP pyruvate 2 O phosphotransferase | ATP + Pyruvate ⇌ ADP + Phosphoenolpyruvate + H+ | cytosol_0 | 2.7.1.40 | FNED7-bin-9.genome.CDS.2170 | -
2 phospho D glycerate hydro lyase phosphoenolpyruvate forming | 2-Phospho-D-glycerate ⇌ H2O + Phosphoenolpyruvate | cytosol_0 | 4.2.1.11 | ((FNED7-bin-9.genome.CDS.2470 or FNED7-bin-9.genome.CDS.2645)) or ((FNED7-bin-9.genome.CDS.1725)) | -
D-Glyceraldehyde-3-phosphate:NAD+ oxidoreductase(phosphorylating) | NAD + Phosphate + Glyceraldehyde3-phosphate ⇌ NADH + H+ + 1,3-Bisphospho-D-glycerate | cytosol_0 | 1.2.1.12, 1.2.1.59 | FNED7-bin-9.genome.CDS.2188 | -
ATP:3-phospho-D-glycerate 1-phosphotransferase | ATP + 3-Phosphoglycerate ⇌ ADP + 1,3-Bisphospho-D-glycerate | cytosol_0 | 2.7.2.3 | FNED7-bin-9.genome.CDS.2189 | -
3 phospho D glycerate 1 2 phosphomutase | H+ + 1,3-Bisphospho-D-glycerate ⇌ DPG | cytosol_0 | 5.4.2.1, 5.4.2.4 | FNED7-bin-9.genome.CDS.2547 | -
GTP oxaloacetate carboxy lyase adding GTPphosphoenolpyruvate forming | Oxaloacetate + GTP → CO2 + GDP + Phosphoenolpyruvate | cytosol_0 | 4.1.1.32 | FNED7-bin-9.genome.CDS.1529 | -
(S)-Lactate:NAD+ oxidoreductase | NAD + L-Lactate ⇌ NADH + Pyruvate + H+ | cytosol_0 | 1.1.1.27 | ((FNED7-bin-9.genome.CDS.1747 or FNED7-bin-9.genome.CDS.1833)) or ((FNED7-bin-9.genome.CDS.1747 or FNED7-bin-9.genome.CDS.1833)) | -
pyruvate thiamin diphosphate acetaldehydetransferase decarboxylating | Pyruvate + TPP + H+ → CO2 + 2-Hydroxyethyl-ThPP | cytosol_0 | 1.2.4.1, 2.2.1.6, 4.1.1.1 | ((FNED7-bin-9.genome.CDS.1998) and (FNED7-bin-9.genome.CDS.1999)) or ((FNED7-bin-9.genome.CDS.1923)) | -
2-(alpha-Hydroxyethyl)thiamine diphosphate:lipoamide | Lipoamide + 2-Hydroxyethyl-ThPP ⇌ TPP + S-Acetyldihydrolipoamide | cytosol_0 | 1.2.4.1 | FNED7-bin-9.genome.CDS.1923 | -
D glyceraldehyde 3 phosphate aldose ketose isomerase | Glyceraldehyde3-phosphate ⇌ Glycerone-phosphate | cytosol_0 | 5.3.1.1 | FNED7-bin-9.genome.CDS.2190 | -
Ethanol:NAD+ oxidoreductase | NAD + Ethanol ⇌ NADH + H+ + Acetaldehyde | cytosol_0 | 1.1.1.1, 1.1.1.71 | ((FNED7-bin-9.genome.CDS.2421 or FNED7-bin-9.genome.CDS.1652 or FNED7-bin-9.genome.CDS.1542)) or ((FNED7-bin-9.genome.CDS.1542 or FNED7-bin-9.genome.CDS.1652 or FNED7-bin-9.genome.CDS.2421)) | -
Acetaldehyde:NAD+ oxidoreductase | H2O + NAD + Acetaldehyde → NADH + Acetate + 2 H+ | cytosol_0 | 1.2.1.3, 1.2.1.5 | FNED7-bin-9.genome.CDS.1820 or FNED7-bin-9.genome.CDS.1929 | -
alpha-D-Glucose 6-phosphate ketol-isomerase | D-glucose-6-phosphate ⇌ beta-D-Glucose 6-phosphate | cytosol_0 | 5.1.3.15, 5.3.1.9 | FNED7-bin-9.genome.CDS.2193 | -
beta-D-Glucose 6-phosphate ketol-isomerase | beta-D-Glucose 6-phosphate ⇌ D-fructose-6-phosphate | cytosol_0 | 5.3.1.9 | FNED7-bin-9.genome.CDS.2193 | -

Genes: FNED7-bin-9.genome.CDS.1923, FNED7-bin-9.genome.CDS.1529, FNED7-bin-9.genome.CDS.2170, FNED7-bin-9.genome.CDS.2188, FNED7-bin-9.genome.CDS.1820, FNED7-bin-9.genome.CDS.1929, FNED7-bin-9.genome.CDS.2193, FNED7-bin-9.genome.CDS.1747, FNED7-bin-9.genome.CDS.1833, FNED7-bin-9.genome.CDS.2190, FNED7-bin-9.genome.CDS.2189, FNED7-bin-9.genome.CDS.2421, FNED7-bin-9.genome.CDS.1652, FNED7-bin-9.genome.CDS.1542, FNED7-bin-9.genome.CDS.1998, FNED7-bin-9.genome.CDS.1999, FNED7-bin-9.genome.CDS.2470, FNED7-bin-9.genome.CDS.2645, FNED7-bin-9.genome.CDS.1725, FNED7-bin-9.genome.CDS.2547